Cysteine and methionine metabolism in Dolosigranulum pigrum
Subsystem of 29394.120 (emmamglass/ProbioticsAndWomensHealth), a genome-scale metabolic model of Dolosigranulum pigrum. It holds 18 reactions and 22 genes.
The model file names no subsystems; reactions are grouped by the subsystem or pathway that their identifiers have in BiGG, VMH, KEGG or MetaCyc, so a group may be only a fragment of its pathway.
The model names genes by KEGG entries, such as mcub:MCBB_1047. These are probably homologs, not this organism's own genes.

- Succinyl-CoA + L-Homoserine => CoA + O-Succinyl-L-homoserine in the cytosol. Homoserine O-Succinyltransferase (EC 2.3.1.46), encoded by mcub:MCBB_1047 or dpm:FNV33_00790.
- Acetyl-CoA + L-Homoserine => O-Acetyl-L-homoserine + CoA in the cytosol. Acetyl-CoA:L-homoserine O-acetyltransferase (EC 2.3.1.31), encoded by mcub:MCBB_1047 or dpm:FNV33_00790.
- H2S + O-Acetyl-L-homoserine => Acetate + Homocysteine in the cytosol. O-Acetyl-L-Homoserine:Hydrogen Sulfide S-(3-Amino-3-Carboxypropyl)Transferase (EC 2.5.1.49, 4.2.99.10), encoded by dpm:FNV33_00785.
- 5-Methyltetrahydropteroyltri-L-glutamate + Homocysteine => Tetrahydropteroyltri-L-glutamate + L-Methionine in the cytosol. 5-Methyltetrahydropteroyltriglutamate---Homocysteine S-Methyltransferase (EC 2.1.1.14), encoded by dpm:FNV33_02510 or dpm:FNV33_03765.
- H2O + ATP + L-Methionine => Phosphate + PPi + S-Adenosyl-L-methionine + H+ in the cytosol. Methionine Adenosyltransferase (EC 2.5.1.6), encoded by dpm:FNV33_03375.
- DNA cytosine + S-Adenosyl-L-methionine <=> DNA 5-methylcytosine + S-Adenosyl-homocysteine + H+ in the cytosol. DNA (cytosine-5-)-methyltransferase (EC 2.1.1.37), encoded by aur:HMPREF9243_0159 or dsw:QR90_05065 or blau:DQQ01_14690 or sage:EN72_07040.
- H2O + S-Adenosyl-homocysteine <=> S-Ribosylhomocysteine + Adenine in the cytosol. S-Adenosyl-L-homocysteine homocysteinylribohydrolase (EC 3.2.2.9), encoded by bfm:BP422_16595 or dpm:FNV33_06050.
- 5-Methylthioadenosine + H2O <=> 5-Methylthio-D-ribose + Adenine in the cytosol. 5'-methylthioadenosine nucleosidase (EC 3.2.2.16, 3.2.2.9), encoded by bfm:BP422_16595 or dpm:FNV33_06050.
- S-Ribosylhomocysteine => N-(3-Oxododecanoyl)homoserine lactone + Homocysteine in the cytosol. S-(5-deoxy-D-ribos-5-yl)-L-homocysteine homocysteine-lyase[(4S)-4,5-dihydroxypentan-2,3-dione-forming] (EC 4.4.1.21), encoded by dpm:FNV33_00795 or dpm:FNV33_02385.
- Homocysteine + 5-Methyltetrahydrofolate <=> L-Methionine + Tetrahydrofolate in the cytosol. 5-Methyltetrahydrofolate:L-homocysteine S-methyltransferase (EC 2.1.1.13), encoded by daa:AKL17_2636.
- 4-methylthio 2-oxobutyrate + L-Glutamate <=> 2-Oxoglutarate + L-Methionine in the cytosol. 2-keto-4-methylthiobutyrate transamination (EC 2.6.1.5, 2.6.1.57), encoded by mdv:C5Q96_00430.
- H2O + L-Methionine + trdox <=> L-Methionine S-oxide + trdrd in the cytosol. L-methionine:oxidized-thioredoxin S-oxidoreductase (EC 1.8.4.13, 1.8.4.14), encoded by dpm:FNV33_06770.
- H2O + L-Cysteine => Pyruvate + H2S + NH3 + H+ in the cytosol. L-Cysteine Hydrogen-Sulfide-Lyase (Deaminating; Pyruvate-Forming) (EC 4.1.99.1, 4.4.1.1, 4.4.1.28), encoded by tta:Theth_1508 or fia:NA23_01565.
- L-Cystine + H2O <=> Thiocysteine + NH3 + Pyruvate in the cytosol. L-Cystine L-Cysteine-Lyase (Deaminating) (EC 4.4.1.1, 4.4.1.8), encoded by tta:Theth_1508 or fia:NA23_01565.
- (2R)-2-azaniumyl-4-{[(2R)-2-azaniumyl-2-carboxylatoethyl]sulfanyl}butanoate + H2O => Homocysteine + NH3 + Pyruvate in the cytosol. Beta-cystathionase (EC 4.4.1.8), encoded by tta:Theth_1508 or fia:NA23_01565.
- 3-Mercaptolactate + NAD <=> Mercaptopyruvate + NADH + H+ in the cytosol. 3-Mercaptolactate:NAD+ oxidoreductase (EC 1.1.1.27), encoded by dpm:FNV33_01105.
- Acetyl-CoA + L-Serine <=> CoA + O-Acetyl-L-serine in the cytosol. Serine Acetyltransferase (EC 2.3.1.30), encoded by mpl:Mpal_1220.
- 3-Sulfinoalanine + H+ <=> Sulfur dioxide + L-Alanine in the cytosol. 3-Sulfino-L-alanine 4-carboxy-lyase (EC 4.1.1.12), encoded by dpm:FNV33_08145.

Genes: mcub:MCBB_1047, dpm:FNV33_00790, tta:Theth_1508, fia:NA23_01565, bfm:BP422_16595, dpm:FNV33_06050, dpm:FNV33_00795, dpm:FNV33_02385, dpm:FNV33_03375, dpm:FNV33_01105, mdv:C5Q96_00430, aur:HMPREF9243_0159, dsw:QR90_05065, blau:DQQ01_14690, sage:EN72_07040, dpm:FNV33_00785, dpm:FNV33_02510, dpm:FNV33_03765, dpm:FNV33_06770, daa:AKL17_2636, mpl:Mpal_1220, dpm:FNV33_08145